One subsystem of 374930.9 (emmamglass/PATHGENN), a genome-scale metabolic model of Haemophilus influenzae PittEE: 20 reactions and 26 genes.
The model file names no subsystems; reactions are grouped by the subsystem or pathway that their identifiers have in BiGG, VMH, KEGG or MetaCyc, so a group may be only a fragment of its pathway.
Gene identifiers with a prefix, such as rsq:Rsph17025_2498, appear to be sequence matches in KEGG and can belong to other species.

1. Creatine amidinohydrolase, EC 3.5.3.3
   Creatine + H2O -> Urea + Sarcosine  (cytosol)
   Genes: rsq:Rsph17025_2498 or kqu:AVR78_26185

2. Phosphoglycerate Dehydrogenase, EC 1.1.1.95
   3-Phosphoglycerate + NAD <-> 3-Phosphonooxypyruvate + NADH + H+  (cytosol)
   Genes: hip:CGSHiEE_00665

3. 3Php Transaminase, EC 2.6.1.52
   2-Oxoglutarate + phosphoserine <-> L-Glutamate + 3-Phosphonooxypyruvate  (cytosol)
   Genes: hip:CGSHiEE_06205

4. L-2,4-diaminobutyrate:2-oxoglutarate 4-aminotransferase, EC 2.6.1.-, 2.6.1.76
   L-Glutamate + L-Aspartate4-semialdehyde <-> L-2,4-Diaminobutyrate + 2-Oxoglutarate  (cytosol)
   Genes: hip:CGSHiEE_07215

5. L-2,4-diaminobutanoate carboxy-lyase, EC 4.1.1.86
   H+ + L-2,4-Diaminobutyrate -> 1,3-Propanediamine + CO2  (cytosol)
   Genes: hip:CGSHiEE_07230

6. S-Aminomethyldihydrolipoylprotein:(6S)-Tetrahydrofolate Aminomethyltransferase (Ammonia-Forming), EC 2.1.2.10
   S-Aminomethyldihydrolipoylprotein + Tetrahydrofolate <-> NH3 + 5-10-Methylenetetrahydrofolate + Dihydrolipolprotein  (cytosol)
   Genes: bsed:DN745_17140

7. 5,10-Methylenetetrahydrofolate:glycine hydroxymethyltransferase, EC 2.1.2.1
   L-Serine + Tetrahydrofolate <-> H2O + Glycine + 5-10-Methylenetetrahydrofolate  (cytosol)
   Genes: hip:CGSHiEE_07580 or fnc:HMPREF0946_01282

8. dihydrolipoylprotein:NAD+ oxidoreductase, EC 1.8.1.4
   Dihydrolipolprotein + NAD <-> Lipoylprotein + NADH + H+  (cytosol)
   Genes: spho:C3E99_02635 or hip:CGSHiEE_03895

9. Aspartate Kinase, EC 2.7.2.4
   ATP + L-Aspartate <-> ADP + 4-Phospho-L-aspartate  (cytosol)
   Genes: hik:HifGL_001303 or hip:CGSHiEE_02840

10. Aspartate-Semialdehyde Dehydrogenase, EC 1.2.1.11
   4-Phospho-L-aspartate + NADPH + H+ <-> L-Aspartate4-semialdehyde + NADP + Phosphate  (cytosol)
   Genes: ahi:VU14_08340 or kci:CKCE_0405 or hip:CGSHiEE_08980

11. Homoserine Dehydrogenase, EC 1.1.1.3
   NAD + L-Homoserine <-> NADH + H+ + L-Aspartate4-semialdehyde  (cytosol)
   Genes: hip:CGSHiEE_02840

12. Homoserine Dehydrogenase, EC 1.1.1.3
   NADP + L-Homoserine <-> NADPH + H+ + L-Aspartate4-semialdehyde  (cytosol)
   Genes: hip:CGSHiEE_02840

13. L-O-Phosphoserine phosphohydrolase, EC 3.1.3.3
   phosphoserine + H2O -> Phosphate + L-Serine  (cytosol)
   Genes: hit:NTHI1192 or vcp:H9L18_07315

14. Tryptophan Synthase, EC 4.2.1.20
   L-Serine + Indoleglycerol phosphate <-> H2O + L-Tryptophan + Glyceraldehyde3-phosphate  (cytosol)
   Genes: hip:CGSHiEE_04740 or hip:CGSHiEE_04745

15. L-Serine Ammonia-Lyase, EC 4.2.1.13, 4.3.1.17, 4.3.1.19
   L-Serine -> NH3 + Pyruvate  (cytosol)
   Genes: hip:CGSHiEE_08420 or hip:CGSHiEE_01620

16. Cdp-Diacylglycerol:L-Serine 3-Phosphatidyltransferase, EC 2.7.8.8
   L-Serine + CDP-diacylglycerol <-> CMP + H+ + ps_BS  (cytosol)
   Genes: hip:CGSHiEE_00870

17. D-Glycerate Dehydrogenase, EC 1.1.1.26, 1.1.1.29, 1.1.1.81
   NAD + Glycerate <-> Hydroxypyruvate + NADH + H+  (cytosol)
   Genes: hip:CGSHiEE_05360

18. ATP:L-homoserine O-phosphotransferase, EC 2.7.1.39
   ATP + L-Homoserine -> ADP + H+ + O-Phospho-L-homoserine  (cytosol)
   Genes: hin:HI0088

19. O-Phospho-L-homoserine phospho-lyase (adding water), EC 4.2.3.1, 4.2.99.2
   O-Phospho-L-homoserine + H2O -> Phosphate + L-Threonine  (cytosol)
   Genes: hip:CGSHiEE_02850

20. L-serine dehydratase, EC 4.3.1.19
   L-Threonine -> NH3 + 2-Oxobutyrate  (cytosol)
   Genes: hip:CGSHiEE_08420

Subsystem: Glycine, serine and threonine metabolism